Porphyrin and chlorophyll metabolism in an organism or community that the file does not name
Subsystem of test (arendma/Crekapp), a genome-scale metabolic model of an organism or community that the file does not name. It holds 107 reactions and 59 genes.

- Chlorophyll a + H2O → Chlorophyllide a + Phytol in the chloroplast. chlorophyllase (EC 3.1.1.14), encoded by A0A2K3D1Q1 or A0A2K3DVK9.
- Chlorophyllide a → Magnesium + Pheophorbide a in the chloroplast. chlorophyllide a demetalase, no gene assigned.
- Magnesium + Pheophorbide a → Chlorophyllide a in the chloroplast. chlorophyllide a demetalase (reversible), no gene assigned.
- Chlorophyllide a + O2 → Chlorophyllide b + H2O in the chloroplast. chlorophyllide a oxidase (EC 1.14.13.122), encoded by A8HMS2.
- Chlorophyllide b + H+ + NADPH → 7(1)-Hydroxychlorophyllide a + NADP+ in the chloroplast. 7(1)-hydroxychlorophyllide-a:NADP+ oxidoreductase (EC 1.1.1.294), encoded by A0A2K3D3X1 or A0A2K3CX48.
- Chlorophyllide b + H2O → Chlorophyllide a + O2 in the chloroplast. chlorophyllide a oxidase (reversible) (EC 1.14.13.122), encoded by A8HMS2.
- Chlorophyllide a [chloroplast] + NADP+ [chloroplast] + 0.0064599 prot_A8HMQ3 [cytosol] → Divinyl chlorophyllide a [chloroplast] + H+ [chloroplast] + NADPH [chloroplast]. divinyl chlorophyllide vinyl-reductase (reversible) (No1), encoded by A8HMQ3.
- Divinyl chlorophyllide a [chloroplast] + H+ [chloroplast] + NADPH [chloroplast] + 0.0064599 prot_A8HMQ3 [cytosol] → Chlorophyllide a [chloroplast] + NADP+ [chloroplast]. divinyl chlorophyllide vinyl-reductase (No1), encoded by A8HMQ3.
- ATP + H2O + Magnesium + Protoporphyrin IX → pmet_MPML in the chloroplast. Mg-protoporphyrin IX magnesium-lyase (arm), encoded by (A8I531 and A0A2K3D8F4 and A8IMZ5) or (A8I531 and A8I7P5 and A8IMZ5) or (A8I531 and A0A2K3D8F4 and A8IKQ6) or (A8I531 and A8I7P5 and A8IKQ6).
- pmet_MPML [chloroplast] + 0.0092593 prot_A0A2K3D8F4 [cytosol] + 0.0092593 prot_A8I531 [cytosol] + 0.0092593 prot_A8IMZ5 [cytosol] → ADP [chloroplast] + H+ [chloroplast] + Magnesium protoporphyrin IX [chloroplast] + Phosphate [chloroplast]. Mg-protoporphyrin IX magnesium-lyase (No1), encoded by A8I531 and A0A2K3D8F4 and A8IMZ5.
- S-Adenosyl-L-methionine [chloroplast] + Magnesium protoporphyrin IX [chloroplast] + 0.0019841 prot_A8JGJ6 [cytosol] → S-Adenosyl-L-homocysteine [chloroplast] + H+ [chloroplast] + Magnesium protoporphyrin IX monomethyl ester [chloroplast]. S-adenosyl-L-methionine:Mg-protoporphyrin IX methyltransferase (No1), encoded by A8JGJ6.
- S-Adenosyl-L-homocysteine [chloroplast] + H+ [chloroplast] + Magnesium protoporphyrin IX monomethyl ester [chloroplast] + 0.0019841 prot_A8JGJ6 [cytosol] → S-Adenosyl-L-methionine [chloroplast] + Magnesium protoporphyrin IX [chloroplast]. S-adenosyl-L-methionine:Mg-protoporphyrin IX methyltransferase (reversible) (No1), encoded by A8JGJ6.
- 2 S-Adenosyl-L-methionine + Uroporphyrinogen III → 2 S-Adenosyl-L-homocysteine + dihydrosirohydrochlorin + 2 H+ in the chloroplast. uroporphyrinogen methyltransferase (EC 2.1.1.107), encoded by A0A2K3DEM4 or A0A2K3D5C4.
- dihydrosirohydrochlorin + H+ + NADP+ → NADPH + Sirohydrochlorin in the chloroplast. precorrin 2 dehydrogenase (EC 1.3.1.76), no gene assigned.
- Fe2+ + Sirohydrochlorin → Siroheme in the chloroplast. sirohydrochlorin ferrochelatase (EC 4.99.1.4), encoded by A0A2K3DTU4.
- NADPH + Sirohydrochlorin → dihydrosirohydrochlorin + H+ + NADP+ in the chloroplast. precorrin 2 dehydrogenase (reversible) (EC 1.3.1.76), no gene assigned.
- 2 S-Adenosyl-L-methionine + Coproporphyrinogen III → 2 CO2 + 2 5'-Deoxyadenosine + 2 L-Methionine + Protoporphyrinogen IX in the chloroplast. coproporphyrinogen-III:S-adenosyl-L-methionine oxidoreductase(decarboxylating) (EC 1.3.99.22), encoded by A0A2K3DX36.
- 3 O2 [chloroplast] + Protoporphyrinogen IX [chloroplast] + 4.6296e-05 prot_Q9ZTA7 [cytosol] → 3 Hydrogen peroxide [chloroplast] + Protoporphyrin IX [chloroplast]. protoporphyrinogen IX oxidase (No1), encoded by Q9ZTA7.
- Fe2+ + Protoporphyrin IX → pmet_FCLT in the chloroplast. ferrochelatase (arm), encoded by A0A2K3DKI3 or Q9ATG8.
- pmet_FCLT [chloroplast] + 0.0019562 prot_A0A2K3DKI3 [cytosol] → Protoheme [chloroplast]. ferrochelatase (No1), encoded by A0A2K3DKI3.
- 3 H+ + 3 NADPH + 3 O2 + Protoheme → Biliverdin + Carbon monoxide + Fe2+ + 3 H2O + 3 NADP+ in the chloroplast. heme oxygenase, chloroplast (EC 1.14.99.3), encoded by A0A2K3D9D4.
- Biliverdin + H+ + NADPH → Bilirubin + NADP+ in the chloroplast. biliverdin reductase (nad(p)h) (EC 1.3.1.24), encoded by A0A2K3DR14.
- Biliverdin + 2 Reduced ferredoxin → 2 Oxidized ferredoxin + (2R,3Z)-phycocyanobilin in the chloroplast. (3Z)-phycocyanobilin:ferredoxin oxidoreductase (EC 1.3.7.5), encoded by A8HUP3.
- 4 Fe2+ + 4 H+ + O2 → 4 Fe3+ + 2 H2O in the chloroplast. ferroxidase (EC 1.16.3.1), encoded by A0A2K3D4U3 or Q8LL91.
- Apoferritin [chloroplast] + Fe3+ [chloroplast] + 0.00012626 prot_A8WCT5 [cytosol] + 0.00012626 prot_Q8LRU1 [cytosol] → Transferrin[Fe(III)]2 [chloroplast]. apoferritin Fe3-loading reaction (spontaneous) (No1), encoded by A8WCT5 and Q8LRU1.
- H+ + NADH + Transferrin[Fe(III)]2 → NAD+ + Transferrin[Fe(II)]2 in the chloroplast. transferrin[Fe(II)]2:NAD+ oxidoreductase (EC 1.16.1.2), encoded by A2I2U7.
- NAD+ + Transferrin[Fe(II)]2 → H+ + NADH + Transferrin[Fe(III)]2 in the chloroplast. transferrin[Fe(II)]2:NAD+ oxidoreductase (reversible) (EC 1.16.1.2), encoded by A2I2U7.
- Transferrin[Fe(II)]2 [chloroplast] + 0.00012626 prot_A8WCT5 [cytosol] + 0.00012626 prot_Q8LRU1 [cytosol] → Apotransferrin [chloroplast] + Fe2+ [chloroplast]. release of Fe(II) from transferrin (No1), encoded by A8WCT5 and Q8LRU1.
- Apocytochrome c + Protoheme → pmet_HEMELh in the chloroplast. heme c ligase (chloroplast) (arm), encoded by A8J5J2 or A0A2K3CU79.
- pmet_HEMELh [chloroplast] + 2.0892e-05 prot_A8J5J2 [cytosol] → Cytochrome c [chloroplast]. heme c ligase (chloroplast) (No1), encoded by A8J5J2.
- Cytochrome c → pmet_HEMELh_REV in the chloroplast. heme c ligase (chloroplast) (reversible) (arm), encoded by A8J5J2 or A0A2K3CU79.
- 2.0892e-05 prot_A8J5J2 [cytosol] + pmet_HEMELh_REV [chloroplast] → Apocytochrome c [chloroplast] + Protoheme [chloroplast]. heme c ligase (chloroplast) (reversible) (No1), encoded by A8J5J2.
- 2.0892e-05 prot_A0A2K3CU79 [cytosol] + pmet_HEMELh_REV [chloroplast] → Apocytochrome c [chloroplast] + Protoheme [chloroplast]. heme c ligase (chloroplast) (reversible) (No2), encoded by A0A2K3CU79.
- pmet_HEMELh [chloroplast] + 2.0892e-05 prot_A0A2K3CU79 [cytosol] → Cytochrome c [chloroplast]. heme c ligase (chloroplast) (No2), encoded by A0A2K3CU79.
- pmet_FCLT [chloroplast] + 0.0019562 prot_Q9ATG8 [cytosol] → Protoheme [chloroplast]. ferrochelatase (No2), encoded by Q9ATG8.
- H+ + Magnesium protoporphyrin IX monomethyl ester + NADPH + O2 → pmet_MPMECY1 in the chloroplast. Mg-protoporphyrin IX monomethyl ester (oxidative) cyclase I (arm), encoded by A0A2K3D2M2 or A8ITX0.
- pmet_MPMECY1 [chloroplast] + 1.7147e-05 prot_A0A2K3D2M2 [cytosol] → H2O [chloroplast] + 13(1)-Hydroxy-magnesium-protoporphyrin IX 13-monomethyl ester [chloroplast] + NADP+ [chloroplast]. Mg-protoporphyrin IX monomethyl ester (oxidative) cyclase I (No1), encoded by A0A2K3D2M2.
- 2 H+ + 13(1)-Hydroxy-magnesium-protoporphyrin IX 13-monomethyl ester + NADPH + O2 → pmet_MPMECY2 in the chloroplast. Mg-protoporphyrin IX monomethyl ester (oxidative) cyclase II (arm), encoded by A0A2K3D2M2 or A8ITX0.
- 1.7147e-05 prot_A0A2K3D2M2 [cytosol] + pmet_MPMECY2 [chloroplast] → 2 H2O [chloroplast] + NADP+ [chloroplast] + 13(1)-Oxo-magnesium-protoporphyrin IX 13-monomethyl ester [chloroplast]. Mg-protoporphyrin IX monomethyl ester (oxidative) cyclase II (No1), encoded by A0A2K3D2M2.
- NADPH + O2 + 13(1)-Oxo-magnesium-protoporphyrin IX 13-monomethyl ester → pmet_MPMECY3 in the chloroplast. Mg-protoporphyrin IX monomethyl ester (oxidative) cyclase III (arm), encoded by A0A2K3D2M2 or A8ITX0.
- 1.7147e-05 prot_A0A2K3D2M2 [cytosol] + pmet_MPMECY3 [chloroplast] → Divinylprotochlorophyllide a [chloroplast] + 2 H2O [chloroplast] + NADP+ [chloroplast]. Mg-protoporphyrin IX monomethyl ester (oxidative) cyclase III (No1), encoded by A0A2K3D2M2.
- Divinylprotochlorophyllide a [chloroplast] + H+ [chloroplast] + NADPH [chloroplast] + 0.0064599 prot_A8HMQ3 [cytosol] → NADP+ [chloroplast] + Protochlorophyllide a [chloroplast]. divinylprotochlorophyllide vinyl-reductase (No1), encoded by A8HMQ3.
- H+ [chloroplast] + NADPH [chloroplast] + Protochlorophyllide a [chloroplast] + photon (417 to 472 nm, indigo/blue) [chloroplast] + 0.0064599 prot_A8HPJ2 [cytosol] → Chlorophyllide a [chloroplast] + NADP+ [chloroplast]. protochlorophyllide oxidoreductase (light-dependent, 450 nm) (No1), encoded by A8HPJ2.
- H+ [chloroplast] + NADPH [chloroplast] + Protochlorophyllide a [chloroplast] + photon (608 to 666 nm, orange/red) [chloroplast] + 0.0064599 prot_A8HPJ2 [cytosol] → Chlorophyllide a [chloroplast] + NADP+ [chloroplast]. protochlorophyllide oxidoreductase (light-dependent, 648 nm) (No1), encoded by A8HPJ2.
- NADP+ [chloroplast] + Protochlorophyllide a [chloroplast] + 0.0064599 prot_A8HMQ3 [cytosol] → Divinylprotochlorophyllide a [chloroplast] + H+ [chloroplast] + NADPH [chloroplast]. divinylprotochlorophyllide vinyl-reductase (reversible) (No1), encoded by A8HMQ3.
- Divinylprotochlorophyllide a [chloroplast] + H+ [chloroplast] + NADPH [chloroplast] + photon (417 to 472 nm, indigo/blue) [chloroplast] + 0.0064599 prot_A8HPJ2 [cytosol] → Divinyl chlorophyllide a [chloroplast] + NADP+ [chloroplast]. divinylprotochlorophyllide oxidoreductase (light-dependent, 450 nm) (No1), encoded by A8HPJ2.
- Divinylprotochlorophyllide a [chloroplast] + H+ [chloroplast] + NADPH [chloroplast] + photon (608 to 666 nm, orange/red) [chloroplast] + 0.0064599 prot_A8HPJ2 [cytosol] → Divinyl chlorophyllide a [chloroplast] + NADP+ [chloroplast]. divinylprotochlorophyllide oxidoreductase (light-dependent, 648 nm) (No1), encoded by A8HPJ2.
- 1.7147e-05 prot_A8ITX0 [cytosol] + pmet_MPMECY3 [chloroplast] → Divinylprotochlorophyllide a [chloroplast] + 2 H2O [chloroplast] + NADP+ [chloroplast]. Mg-protoporphyrin IX monomethyl ester (oxidative) cyclase III (No2), encoded by A8ITX0.
- 1.7147e-05 prot_A8ITX0 [cytosol] + pmet_MPMECY2 [chloroplast] → 2 H2O [chloroplast] + NADP+ [chloroplast] + 13(1)-Oxo-magnesium-protoporphyrin IX 13-monomethyl ester [chloroplast]. Mg-protoporphyrin IX monomethyl ester (oxidative) cyclase II (No2), encoded by A8ITX0.
- pmet_MPMECY1 [chloroplast] + 1.7147e-05 prot_A8ITX0 [cytosol] → H2O [chloroplast] + 13(1)-Hydroxy-magnesium-protoporphyrin IX 13-monomethyl ester [chloroplast] + NADP+ [chloroplast]. Mg-protoporphyrin IX monomethyl ester (oxidative) cyclase I (No2), encoded by A8ITX0.
- pmet_MPML [chloroplast] + 0.0092593 prot_A8I531 [cytosol] + 0.0092593 prot_A8IMZ5 [cytosol] + 0.0092593 prot_A8I7P5 [cytosol] → ADP [chloroplast] + H+ [chloroplast] + Magnesium protoporphyrin IX [chloroplast] + Phosphate [chloroplast]. Mg-protoporphyrin IX magnesium-lyase (No2), encoded by A8I531 and A8I7P5 and A8IMZ5.
- pmet_MPML [chloroplast] + 0.0092593 prot_A0A2K3D8F4 [cytosol] + 0.0092593 prot_A8I531 [cytosol] + 0.0092593 prot_A8IKQ6 [cytosol] → ADP [chloroplast] + H+ [chloroplast] + Magnesium protoporphyrin IX [chloroplast] + Phosphate [chloroplast]. Mg-protoporphyrin IX magnesium-lyase (No3), encoded by A8I531 and A0A2K3D8F4 and A8IKQ6.
- pmet_MPML [chloroplast] + 0.0092593 prot_A8I531 [cytosol] + 0.0092593 prot_A8I7P5 [cytosol] + 0.0092593 prot_A8IKQ6 [cytosol] → ADP [chloroplast] + H+ [chloroplast] + Magnesium protoporphyrin IX [chloroplast] + Phosphate [chloroplast]. Mg-protoporphyrin IX magnesium-lyase (No4), encoded by A8I531 and A8I7P5 and A8IKQ6.
- 3 H+ + Pheophorbide a → methyl formate + Pyropheophorbide a in the chloroplast. pheophorbide demethoxycarbonylase, no gene assigned.
- methyl formate + Pyropheophorbide a → 3 H+ + Pheophorbide a in the chloroplast. pheophorbide demethoxycarbonylase (reversible), no gene assigned.
- CTP + Phytol → CDP + 2 H+ + Phytyl phosphate in the chloroplast. Phytol kinase (EC 2.7.1.182), encoded by A0A2K3DD65 or A0A2K3DMR6.
- 3 H+ + 3 NADPH + 3 O2 + Protoheme → Biliverdin + Carbon monoxide + Fe2+ + 3 H2O + 3 NADP+ in the cytosol. heme oxygenase (EC 1.14.99.3), encoded by A0A2K3D7X1.
- Chlorophyllide a [thylakoid Lumen] + Geranylgeranyl diphosphate [thylakoid Lumen] + 1.3228e-05 prot_A8JFJ1 [cytosol] → geranylgeranyl-Chlorophyllide a [thylakoid Lumen] + H+ [thylakoid Lumen] + Diphosphate [thylakoid Lumen]. chlorophyll a synthase (geranylgeranyl) (No1), encoded by A8JFJ1.
- geranylgeranyl-Chlorophyllide a [thylakoid Lumen] + 3 H+ [thylakoid Lumen] + 3 NADPH [thylakoid Lumen] + 0.0064599 prot_A8HNE8 [cytosol] → Chlorophyll a [thylakoid Lumen] + 3 NADP+ [thylakoid Lumen]. geranylgeranyl-chlorophyllide a reductase (No1), encoded by A8HNE8.
- Chlorophyll a + H+ → Magnesium + Pheophytin a in the thylakoid Lumen. chlorophyll a demetalase, encoded by Q9SPI9.
- Magnesium + Pheophytin a → Chlorophyll a + H+ in the thylakoid Lumen. chlorophyll a demetalase (reversible), encoded by Q9SPI9.
- Chlorophyll a → Chlorophyll a' in the thylakoid Lumen. chlorophyll a epimerase, encoded by A8ICV4 and A8IL32 and A0A2K3D5H4 and A8J6K8 and Q9AXJ2 and A8IFG7 and A8J4S1 and Q5NKW4.
- Chlorophyll a' → Chlorophyll a in the thylakoid Lumen. chlorophyll a epimerase (reversible), encoded by A8ICV4 and A8IL32 and A0A2K3D5H4 and A8J6K8 and Q9AXJ2 and A8IFG7 and A8J4S1 and Q5NKW4.
- Chlorophyllide a [thylakoid Lumen] + Phytyl diphosphate [thylakoid Lumen] + 7.6313e-07 prot_A8JFJ1 [cytosol] → Chlorophyll a [thylakoid Lumen] + H+ [thylakoid Lumen] + Diphosphate [thylakoid Lumen]. chlorophyll a synthase (phytyl) (No1), encoded by A8JFJ1.
- Chlorophyllide b [thylakoid Lumen] + Geranylgeranyl diphosphate [thylakoid Lumen] + 1.3228e-05 prot_A8JFJ1 [cytosol] → geranylgeranyl-Chlorophyllide b [thylakoid Lumen] + H+ [thylakoid Lumen] + Diphosphate [thylakoid Lumen]. chlorophyll b synthase (geranylgeranyl) (No1), encoded by A8JFJ1.
- geranylgeranyl-Chlorophyllide b [thylakoid Lumen] + 3 H+ [thylakoid Lumen] + 3 NADPH [thylakoid Lumen] + 0.0064599 prot_A8HNE8 [cytosol] → Chlorophyll b [thylakoid Lumen] + 3 NADP+ [thylakoid Lumen]. geranylgeranyl-chlorophyllide b reductase (No1), encoded by A8HNE8.
- Chlorophyllide b [thylakoid Lumen] + Phytyl diphosphate [thylakoid Lumen] + 7.6313e-07 prot_A8JFJ1 [cytosol] → Chlorophyll b [thylakoid Lumen] + H+ [thylakoid Lumen] + Diphosphate [thylakoid Lumen]. chlorophyll b synthase (phytyl) (No1), encoded by A8JFJ1.
- Coproporphyrinogen I + NADP+ → Coproporphyrin I + 5 H+ + NADPH in the chloroplast. coproporphyrinogen I oxidase, no gene assigned.
- Coproporphyrin I + 5 H+ + NADPH → Coproporphyrinogen I + NADP+ in the chloroplast. coproporphyrinogen I oxidase (reversible), no gene assigned.
- Coproporphyrinogen III + 6 NADP+ → Coproporphyrin III + 6 NADPH in the chloroplast. coproporphyrinogen III oxidase, no gene assigned.
- Coproporphyrin III + 6 NADPH → Coproporphyrinogen III + 6 NADP+ in the chloroplast. coproporphyrinogen III oxidase (reversible), no gene assigned.
- Coproporphyrinogen III + 2 H+ + 2 O2 → pmet_CPPPGO in the chloroplast. coproporphyrinogen III oxidase (O2 required) (arm), encoded by Q9S7V1 or Q4U0V8.
- pmet_CPPPGO [chloroplast] + 0.01634 prot_Q9S7V1 [cytosol] → 2 CO2 [chloroplast] + 2 Hydrogen peroxide [chloroplast] + Protoporphyrinogen IX [chloroplast]. coproporphyrinogen III oxidase (O2 required) (No1), encoded by Q9S7V1.
- pmet_CPPPGO [chloroplast] + 0.01634 prot_Q4U0V8 [cytosol] → 2 CO2 [chloroplast] + 2 Hydrogen peroxide [chloroplast] + Protoporphyrinogen IX [chloroplast]. coproporphyrinogen III oxidase (O2 required) (No2), encoded by Q4U0V8.
- NADPH + Uroporphyrinogen I → 7 H+ + NADP+ + Uroporphyrin I in the chloroplast. uroporphyrinogen I reductase, no gene assigned.
- 7 H+ + NADP+ + Uroporphyrin I → NADPH + Uroporphyrinogen I in the chloroplast. uroporphyrinogen I reductase (reversible), no gene assigned.
- 4 H+ + Uroporphyrinogen I → pmet_UPPDC2 in the chloroplast. uroporphyrinogen decarboxylase (uroporphyrinogen I) (arm), encoded by A8JC21 or A8I9S9 or A0A2K3E068.
- 0.00087627 prot_A8JC21 [cytosol] + pmet_UPPDC2 [chloroplast] → 4 CO2 [chloroplast] + Coproporphyrinogen I [chloroplast]. uroporphyrinogen decarboxylase (uroporphyrinogen I) (No1), encoded by A8JC21.
- 0.00087627 prot_A8I9S9 [cytosol] + pmet_UPPDC2 [chloroplast] → 4 CO2 [chloroplast] + Coproporphyrinogen I [chloroplast]. uroporphyrinogen decarboxylase (uroporphyrinogen I) (No2), encoded by A8I9S9.
- 0.00087627 prot_A0A2K3E068 [cytosol] + pmet_UPPDC2 [chloroplast] → 4 CO2 [chloroplast] + Coproporphyrinogen I [chloroplast]. uroporphyrinogen decarboxylase (uroporphyrinogen I) (No3), encoded by A0A2K3E068.
- NADP+ + Uroporphyrinogen III → 5 H+ + NADPH + Uroporphyrin III in the chloroplast. uroporphyrinogen III oxidase, no gene assigned.
- 5 H+ + NADPH + Uroporphyrin III → NADP+ + Uroporphyrinogen III in the chloroplast. uroporphyrinogen III oxidase (reversible), no gene assigned.
- 4 H+ + Uroporphyrinogen III → pmet_UPPDC1 in the chloroplast. uroporphyrinogen decarboxylase (uroporphyrinogen III) (arm), encoded by A8JC21 or A8I9S9 or A0A2K3E068.
- pmet_UPPDC1 [chloroplast] + 0.00087627 prot_A8JC21 [cytosol] → 4 CO2 [chloroplast] + Coproporphyrinogen III [chloroplast]. uroporphyrinogen decarboxylase (uroporphyrinogen III) (No1), encoded by A8JC21.
- pmet_UPPDC1 [chloroplast] + 0.00087627 prot_A8I9S9 [cytosol] → 4 CO2 [chloroplast] + Coproporphyrinogen III [chloroplast]. uroporphyrinogen decarboxylase (uroporphyrinogen III) (No2), encoded by A8I9S9.
- pmet_UPPDC1 [chloroplast] + 0.00087627 prot_A0A2K3E068 [cytosol] → 4 CO2 [chloroplast] + Coproporphyrinogen III [chloroplast]. uroporphyrinogen decarboxylase (uroporphyrinogen III) (No3), encoded by A0A2K3E068.
- ATP + L-Glutamate + tRNA(Glu) → AMP + L-Glutamyl-tRNA(Glu) + H+ + Diphosphate in the chloroplast. glutamyl-tRNA synthetase (EC 6.1.1.17), no gene assigned.
- L-Glutamyl-tRNA(Glu) [chloroplast] + 2 H+ [chloroplast] + NADPH [chloroplast] + 0.0018519 prot_Q9FPR7 [cytosol] → L-Glutamate 1-semialdehyde [chloroplast] + NADP+ [chloroplast] + tRNA(Glu) [chloroplast]. glutamyl-tRNA reductase (No1), encoded by Q9FPR7.
- L-Glutamate 1-semialdehyde [chloroplast] + 0.001938 prot_A8J7H3 [cytosol] → 5-Amino-4-oxopentanoate [chloroplast] + H+ [chloroplast]. glutamate-1-semialdehyde aminotransferase (No1), encoded by A8J7H3.
- 2 5-Amino-4-oxopentanoate [chloroplast] + H+ [chloroplast] + 1.7253e-05 prot_A8I980 [cytosol] → 2 H2O [chloroplast] + Porphobilinogen [chloroplast]. porphobilinogen synthase (No1), encoded by A8I980.
- H2O + 4 Porphobilinogen → pmet_PPBNGD in the chloroplast. porphobilinogen deaminase (arm), encoded by A8JFB1 or A0A2K3E393.
- pmet_PPBNGD [chloroplast] + 0.0044444 prot_A8JFB1 [cytosol] → Hydroxymethylbilane [chloroplast] + 4 Ammonium [chloroplast]. porphobilinogen deaminase (No1), encoded by A8JFB1.
- Hydroxymethylbilane → H2O + Uroporphyrinogen I in the chloroplast. uroporphyrinogen I synthase, no gene assigned.
- Hydroxymethylbilane [chloroplast] + 3.1211e-07 prot_A0A2K3DFI1 [cytosol] → H2O [chloroplast] + Uroporphyrinogen III [chloroplast]. uroporphyrinogen III synthase (No1), encoded by A0A2K3DFI1.
- Hydroxymethylbilane + 4 Ammonium → pmet_PPBNGD_REV in the chloroplast. porphobilinogen deaminase (reversible) (arm), encoded by A8JFB1 or A0A2K3E393.
- 0.0011111 prot_A8JFB1 [cytosol] + pmet_PPBNGD_REV [chloroplast] → H2O [chloroplast] + 4 Porphobilinogen [chloroplast]. porphobilinogen deaminase (reversible) (No1), encoded by A8JFB1.
- 0.0011111 prot_A0A2K3E393 [cytosol] + pmet_PPBNGD_REV [chloroplast] → H2O [chloroplast] + 4 Porphobilinogen [chloroplast]. porphobilinogen deaminase (reversible) (No2), encoded by A0A2K3E393.
- pmet_PPBNGD [chloroplast] + 0.0044444 prot_A0A2K3E393 [cytosol] → Hydroxymethylbilane [chloroplast] + 4 Ammonium [chloroplast]. porphobilinogen deaminase (No2), encoded by A0A2K3E393.
- 5-Amino-4-oxopentanoate [chloroplast] + H+ [chloroplast] + 0.001938 prot_A8J7H3 [cytosol] → L-Glutamate 1-semialdehyde [chloroplast]. glutamate-1-semialdehyde aminotransferase (reversible) (No1), encoded by A8J7H3.
- H2O + Heme O → 5 H+ + Heme A in the mitochondria. heme a synthase (mitochondria) (EC 1.-.-.-), encoded by A0A2K3E0L0.
- trans,trans-Farnesyl diphosphate + H2O + Protoheme → H+ + Heme O + Diphosphate in the mitochondria. heme o synthase (mitochondria) (EC 2.5.1.10), encoded by A0A2K3D3S3.
- Apocytochrome c + Protoheme → pmet_HEMELm in the mitochondria. heme c ligase (mitochondria) (arm), encoded by A8J5J2 or A0A2K3CU79.
- 2.0892e-05 prot_A8J5J2 [cytosol] + pmet_HEMELm [mitochondria] → Cytochrome c [mitochondria]. heme c ligase (mitochondria) (No1), encoded by A8J5J2.
- Cytochrome c → pmet_HEMELm_REV in the mitochondria. heme c ligase (mitochondria) (reversible) (arm), encoded by A8J5J2 or A0A2K3CU79.
- 2.0892e-05 prot_A8J5J2 [cytosol] + pmet_HEMELm_REV [mitochondria] → Apocytochrome c [mitochondria] + Protoheme [mitochondria]. heme c ligase (mitochondria) (reversible) (No1), encoded by A8J5J2.
- 2.0892e-05 prot_A0A2K3CU79 [cytosol] + pmet_HEMELm_REV [mitochondria] → Apocytochrome c [mitochondria] + Protoheme [mitochondria]. heme c ligase (mitochondria) (reversible) (No2), encoded by A0A2K3CU79.
- 2.0892e-05 prot_A0A2K3CU79 [cytosol] + pmet_HEMELm [mitochondria] → Cytochrome c [mitochondria]. heme c ligase (mitochondria) (No2), encoded by A0A2K3CU79.

Genes: Q9SPI9, A8ICV4, A8IL32, A0A2K3D5H4, A8J6K8, Q9AXJ2, A8IFG7, A8J4S1, Q5NKW4, A8HMS2, A2I2U7, A0A2K3DR14, A0A2K3D1Q1, A0A2K3DVK9, A0A2K3D4U3, Q8LL91, A0A2K3E0L0, A0A2K3D3S3, A0A2K3D7X1, A0A2K3DTU4, A0A2K3DEM4, A0A2K3D5C4, A0A2K3D3X1, A0A2K3CX48, A0A2K3DX36, A0A2K3DD65, A0A2K3DMR6, A0A2K3D9D4, A8HUP3, A8HMQ3, A8J7H3, A8J5J2, A0A2K3CU79, A8JGJ6, A8JFB1, A0A2K3E393, A8WCT5, Q8LRU1, A8JFJ1, Q9S7V1, Q4U0V8, A8HPJ2, A0A2K3DKI3, Q9ATG8, A8HNE8, Q9FPR7, A0A2K3D2M2, A8ITX0, A8I531, A0A2K3D8F4, A8IMZ5, A8I7P5, A8IKQ6, A8I980, Q9ZTA7, A0A2K3DFI1, A8JC21, A8I9S9, A0A2K3E068